Valine, leucine and isoleucine biosynthesis in [Eubacterium] sp. CAG:156 (metagenomic species pangenome msp_0378)
Subsystem of Gut microbiome atlas model msp_0378, a genome-scale metabolic model of [Eubacterium] sp. CAG:156 (metagenomic species pangenome msp_0378). It holds 13 reactions.
The model file names no subsystems; reactions are grouped by the subsystem or pathway that their identifiers have in BiGG, VMH, KEGG or MetaCyc, so a group may be only a fragment of its pathway.

- NADH + CO2 + 2-Oxobutyrate <-> NAD + D-erythro-3-Methylmalate in the cytosol. rxn00735 (EC 1.1.1.85), no gene assigned.
- H2O + Citraconate <-> D-erythro-3-Methylmalate in the cytosol. rxn02751, no gene assigned.
- Pyruvate + L-Valine <-> L-Alanine + 3-Methyl-2-oxobutanoate in the cytosol. L-Valine:pyruvate aminotransferase (EC 2.6.1.66), no gene assigned.
- H2O + Acetyl-CoA + 3-Methyl-2-oxobutanoate -> CoA + H+ + 2-Isopropylmalate in the cytosol. 3-Carboxy-3-hydroxy-4-methylpentanoate 3-methyl-2-oxobutanoate-lyase (EC 2.3.3.13, 4.1.3.12), no gene assigned.
- 2-Isopropylmalate <-> H2O + 2-Isopropylmaleate in the cytosol. 2-Isopropylmalate hydro-lyase (EC 4.2.1.33), no gene assigned.
- 3-Isopropylmalate <-> H2O + 2-Isopropylmaleate in the cytosol. 3-Isopropylmalate hydro-lyase (EC 4.2.1.33), no gene assigned.
- D-Citramalate <-> H2O + Citraconate in the cytosol. (R)-2-Methylmalate hydro-lyase (EC 4.2.1.35), no gene assigned.
- NAD + 3-Isopropylmalate <-> NADH + H+ + 2-isopropyl-3-oxosuccinate in the cytosol. 3-Isopropylmalate:NAD+ oxidoreductase (EC 1.1.1.85), no gene assigned.
- NADPH + H+ + 2-Oxo-3-hydroxyisovalerate -> NADP + 2,3-Dihydroxy-isovalerate in the cytosol. (R)-2,3-Dihydroxy-3-methylbutanoate:NADP+ oxidoreductase (EC 1.1.1.86), no gene assigned.
- Pyruvate + H+ + 2-Oxobutyrate -> CO2 + 2-Aceto-2-hydroxybutanoate in the cytosol. 2-aceto-2-hydroxybutanoate synthase (EC 4.1.3.18), no gene assigned.
- 2-Aceto-2-hydroxybutanoate <-> (R)-3-Hydroxy-3-methyl-2-oxopentanoate in the cytosol. (S)-2-Aceto-2-hydroxybutanoate:NADP+ oxidoreductase (isomerizing) (EC 1.1.1.86, 5.4.99.3), no gene assigned.
- NADPH + H+ + (R)-3-Hydroxy-3-methyl-2-oxopentanoate -> NADP + 2,3-Dihydroxy-3-methylvalerate in the cytosol. (R)-2,3-Dihydroxy-3-methylpentanoate:NADP+ oxidoreductase (EC 1.1.1.86), no gene assigned.
- 2,3-Dihydroxy-3-methylvalerate -> H2O + 3MOP in the cytosol. (R)-2,3-Dihydroxy-3-methylpentanoate hydro-lyase (EC 4.2.1.9), no gene assigned.